Salinibacter ruber DSM 13855 (ModelSEED/ProjectNotebooks): Pantothenate and CoA biosynthesis
Organism: Salinibacter ruber DSM 13855
11 reactions and 9 genes.
The model file names no subsystems; reactions are grouped by the subsystem or pathway that their identifiers have in BiGG, VMH, KEGG or MetaCyc, so a group may be only a fragment of its pathway.

1. [Acyl-carrier-protein] 4'-pantetheine-phosphohydrolase (rxn06022), EC 3.1.4.14
   H2O + ACP <-> apo-ACP + Phosphopantetheine  (cytosol)
   Genes: GAP

2. ATP:pantetheine-4'-phosphate adenylyltransferase (rxn02175), EC 2.7.7.3
   Phosphopantetheine + ATP <-> Dephospho-CoA + PPi  (cytosol)
   Genes: peg_1963

3. ATP:dephospho-CoA 3'-phosphotransferase (rxn00100), EC 2.7.1.24
   ATP + Dephospho-CoA -> CoA + ADP  (cytosol)
   Genes: peg_2637

4. ATP:pantothenate 4'-phosphotransferase (rxn12510), EC 2.7.1.33
   ATP + PAN <-> ADP + 4-phosphopantothenate  (cytosol)
   Genes: peg_1063 or peg_488

5. (R)-4'-Phosphopantothenate:L-cysteine ligase (rxn12512), EC 6.3.2.5, 6.3.2.51
   L-Cysteine + ATP + 4-phosphopantothenate -> (R)-4'-Phosphopantothenoyl-L-cysteine + AMP + PPi  (cytosol)
   Genes: peg_25

6. N-[(R)-4'-Phosphopantothenoyl]-L-cysteine carboxy-lyase (rxn02341), EC 4.1.1.36
   (R)-4'-Phosphopantothenoyl-L-cysteine + H+ -> CO2 + Phosphopantetheine  (cytosol)
   Genes: peg_25

7. phosphopantothenate-cysteine ligase (rxn09177), EC 6.3.2.5
   L-Cysteine + 4-phosphopantothenate + CTP -> (R)-4'-Phosphopantothenoyl-L-cysteine + CMP + PPi  (cytosol)
   Genes: peg_25

8. 2,3-Dihydroxy-3-methylbutanoate:NADP+ oxidoreductase (isomerizing) (rxn02186), EC 1.1.1.86
   NADPH + ALCTT + H+ <-> NADP + 2,3-Dihydroxy-isovalerate  (cytosol)
   Genes: peg_2029

9. 2,3-Dihydroxy-3-methylbutanoate hydro-lyase (rxn00898), EC 4.2.1.9
   2,3-Dihydroxy-isovalerate -> H2O + 3-Methyl-2-oxobutanoate  (cytosol)
   Genes: peg_2035

10. 5,10-Methylenetetrahydrofolate:3-methyl-2-oxobutanoate (rxn00912), EC 2.1.2.11
   H2O + 3-Methyl-2-oxobutanoate + 5-10-Methylenetetrahydrofolate <-> Tetrahydrofolate + 2-Dehydropantoate  (cytosol)
   Genes: peg_1741

11. (R)-Pantoate:NADP+ 2-oxidoreductase (rxn01790), EC 1.1.1.169
   Pantoate + NADP <-> NADPH + H+ + 2-Dehydropantoate  (cytosol)
   Genes: peg_2029

Genes: GAP, peg_1741, peg_1063, peg_488, peg_25, peg_2637, peg_1963, peg_2029, peg_2035